AGORA2 Salmonella enterica subsp enterica serovar Dublin str CT 02021853: Primary amine metabolism
Organism: Salmonella enterica subsp enterica serovar Dublin str CT 02021853
3 reactions and 3 genes.

1. Octopamine hydro-lyase (deaminating)
   p-Hydroxyphenylethanolamine <-> (4-hydroxyphenyl)acetaldehyde + Ammonium  (cytosol)
   Genes: SED_RS12940 or WP_001530644.1

2. NADH:trimethylamine-N-oxide oxidoreductase, irreversible
   FAD + H2O + trimethylamine -> FADH2 + H+ + Trimethylamine N-oxide  (cytosol)
   Genes: SED_RS20275

3. NADH:trimethylamine-N-oxide oxidorductase, irreversible
   2 H+ + NADH + Trimethylamine N-oxide -> H2O + NAD+ + trimethylamine  (cytosol)
   Genes: SED_RS20275